SRR9222046.asm1 (Gibbons-Lab/2021_microbiome_course_data): PHAs Metabolism
Organism: an organism or community that the file does not name
68 reactions and 2 genes.
The model file names no subsystems; reactions are grouped by the subsystem or pathway that their identifiers have in BiGG, VMH, KEGG or MetaCyc, so a group may be only a fragment of its pathway.

1. 3 Hydroxyacyl ACPCoA Transacylase
   (R)-3-Hydroxyoctanoyl-[acyl-carrier protein] + CoA <=> Acyl carrier protein + (R)-Hydroxyoctanoyl-CoA  (cytosol)
   MetaNetX MNXR94875

2. 3R  3 Hydroxyacyl CoANADP oxidoreductase, EC 1.1.1.36
   3-Oxooctanoyl-CoA + H+ + NADPH <=> (R)-Hydroxyoctanoyl-CoA + NADP+  (cytosol)
   Genes: k141_49_15
   MetaNetX MNXR104024

3. R 3 Hydroxyacid Acyl CoA Synthetase  C40
   ATP + (R)-3-Hydroxybutanoate + CoA => (R)-3-Hydroxybutyryl-CoA + AMP + Diphosphate  (cytosol)
   Genes: k141_58_6

4. R 3 Hydroxyacid Acyl CoA Synthetase  C80
   3 hydroxyoctanoic acid + ATP + CoA => (R)-Hydroxyoctanoyl-CoA + AMP + Diphosphate  (cytosol)
   Genes: k141_58_6

5. 3R  3 Hydroxyacyl CoANADP oxidoreductase, EC 1.1.1.36
   3-Oxodecanoyl-CoA + H+ + NADPH <=> (R)-Hydroxydecanoyl-CoA + NADP+  (cytosol)
   Genes: k141_49_15
   MetaNetX MNXR104020

6. R hydroxy acyl CoA thioesterase  C100
   (R)-Hydroxydecanoyl-CoA + H2O => 3 hydroxydecanoic acid + CoA + H+  (cytosol)

7. R 3 Hydroxyacid Acyl CoA Synthetase  C100
   3 hydroxydecanoic acid + ATP + CoA => (R)-Hydroxydecanoyl-CoA + AMP + Diphosphate  (cytosol)
   Genes: k141_58_6

8. R  Hydroxyacyl CoANADP oxidoreductase
   3-Oxododecanoyl-CoA + H+ + NADPH <=> (R)-3-Hydroxydodecanoyl-CoA + NADP+  (cytosol)
   Genes: k141_49_15
   Rhea 45848, 45849; MetaNetX MNXR104021

9. R hydroxy acyl CoA thioesterase  C120
   (R)-3-Hydroxydodecanoyl-CoA + H2O => 3 Hydroxydodecanoic acid + CoA + H+  (cytosol)

10. R 3 Hydroxyacid Acyl CoA Synthetase  C120
   3 Hydroxydodecanoic acid + ATP + CoA => (R)-3-Hydroxydodecanoyl-CoA + AMP + Diphosphate  (cytosol)
   Genes: k141_58_6

11. R  Hydroxyacyl CoANADP oxidoreductase
   3 oxo 5Z dodedecenyl CoA + H+ + NADPH <=> (R)-Hydroxydodecanoyl-5-en-CoA + NADP+  (cytosol)
   Genes: k141_49_15

12. R hydroxy acyl CoA thioesterase  C121
   (R)-Hydroxydodecanoyl-5-en-CoA + H2O => 3 Hydroxydodecanoic 5 en acid + CoA + H+  (cytosol)

13. R 3 Hydroxyacid Acyl CoA Synthetase  C121
   3 Hydroxydodecanoic 5 en acid + ATP + CoA => (R)-Hydroxydodecanoyl-5-en-CoA + AMP + Diphosphate  (cytosol)
   Genes: k141_58_6

14. R  Hydroxyacyl CoANADP oxidoreductase
   3 oxo 6Z dodedecenyl CoA + H+ + NADPH <=> 3 hydroxy 6Z dodedecenyl CoA + NADP+  (cytosol)
   Genes: k141_49_15

15. R hydroxy acyl CoA thioesterase  C121d6
   3 hydroxy 6Z dodedecenyl CoA + H2O => 3 Hydroxydodecanoic 6 en acid + CoA + H+  (cytosol)

16. R 3 Hydroxyacid Acyl CoA Synthetase  C121d6
   3 Hydroxydodecanoic 6 en acid + ATP + CoA => 3 hydroxy 6Z dodedecenyl CoA + AMP + Diphosphate  (cytosol)
   Genes: k141_58_6

17. 3R  3 Hydroxyacyl CoANADP oxidoreductase, EC 1.1.1.36
   3-Oxotetradecanoyl-CoA + H+ + NADPH <=> (R)-3-hydroxytetradecanoyl-coa + NADP+  (cytosol)
   Genes: k141_49_15
   MetaNetX MNXR104022

18. R hydroxy acyl CoA thioesterase  C140
   (R)-3-hydroxytetradecanoyl-coa + H2O => 3 Hydroxytetradecanoic acid + CoA + H+  (cytosol)

19. R 3 Hydroxyacid Acyl CoA Synthetase  C140
   3 Hydroxytetradecanoic acid + ATP + CoA => (R)-3-hydroxytetradecanoyl-coa + AMP + Diphosphate  (cytosol)
   Genes: k141_58_6

20. R  Hydroxyacyl CoANADP oxidoreductase
   3 oxo 5Z tetradecenyl CoA + H+ + NADPH <=> 3 hydroxy 5Z tetradecenyl CoA + NADP+  (cytosol)
   Genes: k141_49_15

21. R hydroxy acyl CoA thioesterase  C141
   3 hydroxy 5Z tetradecenyl CoA + H2O => 3 hydroxy 5Z tetradecenic acid + CoA + H+  (cytosol)

22. R 3 Hydroxyacid Acyl CoA Synthetase  C141
   3 hydroxy 5Z tetradecenic acid + ATP + CoA => 3 hydroxy 5Z tetradecenyl CoA + AMP + Diphosphate  (cytosol)
   Genes: k141_58_6

23. R  Hydroxyacyl CoANADP oxidoreductase
   3 oxo 7Z tetradecenyl CoA + H+ + NADPH <=> (R)-3-hydroxy-cis-myristol-7-eoyl-CoA + NADP+  (cytosol)
   Genes: k141_49_15

24. 3 hydroxyacyl Coa dehydratase   3R  3 hydroxy  7Z  tetradecenyl CoA
   (R)-3-hydroxy-cis-myristol-7-eoyl-CoA <=> H2O + Trans cis tetradeca 2 7 dienoyl CoA  (cytosol)

25. R hydroxy acyl CoA thioesterase  C141
   (R)-3-hydroxy-cis-myristol-7-eoyl-CoA + H2O => 3 hydroxy cis myristol 7 en + CoA + H+  (cytosol)

26. R 3 Hydroxyacid Acyl CoA Synthetase  C141
   3 hydroxy cis myristol 7 en + ATP + CoA => (R)-3-hydroxy-cis-myristol-7-eoyl-CoA + AMP + Diphosphate  (cytosol)
   Genes: k141_58_6

27. R  Hydroxyacyl CoANADP oxidoreductase
   3 oxo 5Z 8Z tetradec dienyl CoA + H+ + NADPH <=> 3 hydroxy 5Z 8Z tetradecedienyl CoA + NADP+  (cytosol)
   Genes: k141_49_15

28. R hydroxy acyl CoA thioesterase  C142
   3 hydroxy 5Z 8Z tetradecedienyl CoA + H2O => 3 hydroxy 5Z 8Z tetradecedienic acid + CoA + H+  (cytosol)

29. R 3 Hydroxyacid Acyl CoA Synthetase  C142
   3 hydroxy 5Z 8Z tetradecedienic acid + ATP + CoA => 3 hydroxy 5Z 8Z tetradecedienyl CoA + AMP + Diphosphate  (cytosol)
   Genes: k141_58_6

30. 3R  3 Hydroxyacyl CoANADP oxidoreductase, EC 1.1.1.36
   3-Oxohexanoyl-CoA + H+ + NADPH <=> (R)-Hydroxyhexanoyl-CoA + NADP+  (cytosol)
   Genes: k141_49_15
   MetaNetX MNXR104023

31. R hydroxy acyl CoA thioesterase  C60
   (R)-Hydroxyhexanoyl-CoA + H2O => 3 hydroxyhexanoic acid + CoA + H+  (cytosol)

32. R 3 Hydroxyacid Acyl CoA Synthetase  C60
   3 hydroxyhexanoic acid + ATP + CoA => (R)-Hydroxyhexanoyl-CoA + AMP + Diphosphate  (cytosol)
   Genes: k141_58_6

33. 3R  3 Hydroxyacyl CoANADP oxidoreductase
   3 oxoheptanoyl CoA + H+ + NADPH <=> 3 Hydroxyheptanoyl CoA + NADP+  (cytosol)
   Genes: k141_49_15

34. R hydroxy acyl CoA thioesterase  C70
   3 Hydroxyheptanoyl CoA + H2O => 3 hydroxyheptanoic acid + CoA + H+  (cytosol)

35. R 3 Hydroxyacid Acyl CoA Synthetase  C70
   3 hydroxyheptanoic acid + ATP + CoA => 3 Hydroxyheptanoyl CoA + AMP + Diphosphate  (cytosol)
   Genes: k141_58_6

36. 3R  3 Hydroxyacyl CoANADP oxidoreductase
   3 Oxononanoyl CoA + H+ + NADPH <=> 3 Hydroxynonanoyl CoA + NADP+  (cytosol)
   Genes: k141_49_15

37. R  Hydroxyacyl CoANADP oxidoreductase
   3 Oxophenyldecanoyl CoA + H+ + NADPH <=> 3 Hydroxyphenyldecanoyl CoA + NADP+  (cytosol)
   Genes: k141_49_15

38. R hydroxy phenyl acyl CoA thioesterase  Phenyl C100
   3 Hydroxyphenyldecanoyl CoA + H2O => 3 Hydroxy 10 phenyldecanoic acid + CoA + H+  (cytosol)

39. R 3 Hydroxyacid Acyl CoA Synthetase  Phenyl C100
   3 Hydroxy 10 phenyldecanoic acid + ATP + CoA => 3 Hydroxyphenyldecanoyl CoA + AMP + Diphosphate  (cytosol)
   Genes: k141_58_6

40. R  Hydroxyacyl CoANADP oxidoreductase
   3 Oxophenylbutanoyl CoA + H+ + NADPH <=> 3 Hydroxyphenylbutanoyl CoA + NADP+  (cytosol)
   Genes: k141_49_15

41. R hydroxy phenyl acyl CoA thioesterase  Phenyl C40
   3 Hydroxyphenylbutanoyl CoA + H2O => 3 Hydroxyphenylbutanoic acid + CoA + H+  (cytosol)

42. R 3 Hydroxyacid Acyl CoA Synthetase  Phenyl C40
   3 Hydroxyphenylbutanoic acid + ATP + CoA => 3 Hydroxyphenylbutanoyl CoA + AMP + Diphosphate  (cytosol)
   Genes: k141_58_6

43. R  Hydroxyacyl CoANADP oxidoreductase
   3 Oxophenylpentanoyl CoA + H+ + NADPH <=> 3 Hydroxyphenylpentanoyl CoA + NADP+  (cytosol)
   Genes: k141_49_15

44. R hydroxy phenyl acyl CoA thioesterase  Phenyl C50
   3 Hydroxyphenylpentanoyl CoA + H2O => 3 Hydroxy 5 phenylpentanoic acic + CoA + H+  (cytosol)

45. R 3 Hydroxyacid Acyl CoA Synthetase  Phenyl C50
   3 Hydroxy 5 phenylpentanoic acic + ATP + CoA => 3 Hydroxyphenylpentanoyl CoA + AMP + Diphosphate  (cytosol)
   Genes: k141_58_6

46. R  Hydroxyacyl CoANADP oxidoreductase
   3 Oxophenylhexanoyl CoA + H+ + NADPH <=> 3 Hydroxyphenylhexanoyl CoA + NADP+  (cytosol)
   Genes: k141_49_15

47. R hydroxy phenyl acyl CoA thioesterase  Phenyl C60
   3 Hydroxyphenylhexanoyl CoA + H2O => 3 Hydroxy 6 phenylhexanoic acid + CoA + H+  (cytosol)

48. R 3 Hydroxyacid Acyl CoA Synthetase  Phenyl C60
   3 Hydroxy 6 phenylhexanoic acid + ATP + CoA => 3 Hydroxyphenylhexanoyl CoA + AMP + Diphosphate  (cytosol)
   Genes: k141_58_6

49. R  Hydroxyacyl CoANADP oxidoreductase
   3 Oxophenylheptanoyl CoA + H+ + NADPH <=> 3 Hydroxyphenylheptanoyl CoA + NADP+  (cytosol)
   Genes: k141_49_15

50. R hydroxy phenyl acyl CoA thioesterase  Phenyl C70
   3 Hydroxyphenylheptanoyl CoA + H2O => 3 Hydroxy 7 phenylheptanoic acid + CoA + H+  (cytosol)

51. R 3 Hydroxyacid Acyl CoA Synthetase  Phenyl C70
   3 Hydroxy 7 phenylheptanoic acid + ATP + CoA => 3 Hydroxyphenylheptanoyl CoA + AMP + Diphosphate  (cytosol)
   Genes: k141_58_6

52. R  Hydroxyacyl CoANADP oxidoreductase
   3 Oxophenyloctanoyl CoA + H+ + NADPH <=> 3 Hydroxyphenyloctanoyl CoA + NADP+  (cytosol)
   Genes: k141_49_15

53. R hydroxy phenyl acyl CoA thioesterase  Phenyl C80
   3 Hydroxyphenyloctanoyl CoA + H2O => 3 Hydroxy 8 phenyloctanoic acid + CoA + H+  (cytosol)

54. R 3 Hydroxyacid Acyl CoA Synthetase  Phenyl C80
   3 Hydroxy 8 phenyloctanoic acid + ATP + CoA => 3 Hydroxyphenyloctanoyl CoA + AMP + Diphosphate  (cytosol)
   Genes: k141_58_6

55. R  Hydroxyacyl CoANADP oxidoreductase
   3 Oxophenylnonanoyl CoA + H+ + NADPH <=> 3 Hydroxyphenylnonanoyl CoA + NADP+  (cytosol)
   Genes: k141_49_15

56. R hydroxy phenyl acyl CoA thioesterase  Phenyl C90
   3 Hydroxyphenylnonanoyl CoA + H2O => 3 Hydroxy 9 phenylnonanoic acid + CoA + H+  (cytosol)

57. R 3 Hydroxyacid Acyl CoA Synthetase  Phenyl C90
   3 Hydroxy 9 phenylnonanoic acid + ATP + CoA => 3 Hydroxyphenylnonanoyl CoA + AMP + Diphosphate  (cytosol)
   Genes: k141_58_6

58. R  Hydroxyacyl CoANADP oxidoreductase
   3 Oxo 6 acetylthiohexanoyl CoA + H+ + NADPH <=> 3 Hydroxy 6 acetylthiohexanoyl CoA + NADP+  (cytosol)
   Genes: k141_49_15

59. R hydroxy acetylthio acyl CoA thioesterase  Acetylthio C60
   3 Hydroxy 6 acetylthiohexanoyl CoA + H2O => 3 Hydroxy 6acetylthiohexanoic acid + CoA + H+  (cytosol)

60. R 3 Hydroxyacid Acyl CoA Synthetase  Acetylthio C60
   3 Hydroxy 6acetylthiohexanoic acid + ATP + CoA => 3 Hydroxy 6 acetylthiohexanoyl CoA + AMP + Diphosphate  (cytosol)
   Genes: k141_58_6

61. R 3 Hydroxyacid Acyl CoA Synthetase  C101
   3 Hydroxy 4Z decenic acid + ATP + CoA => 3 Hydroxy 4Z decenoyl CoA + AMP + Diphosphate  (cytosol)
   Genes: k141_58_6

62. R hydroxy phenyl acyl CoA thioesterase  C101
   3 Hydroxy 4Z decenoyl CoA + H2O => 3 Hydroxy 4Z decenic acid + CoA + H+  (cytosol)

63. R 3 Hydroxyacid Acyl CoA Synthetase  C160
   3 Hydroxyhexadecanoic acid + ATP + CoA => 3 Hydroxyhexadecanoyl CoA + AMP + Diphosphate  (cytosol)
   Genes: k141_58_6

64. R hydroxy acyl CoA thioesterase  C160
   3 Hydroxyhexadecanoyl CoA + H2O => 3 Hydroxyhexadecanoic acid + CoA + H+  (cytosol)

65. R 3 Hydroxyacid Acyl CoA Synthetase  C50
   3 Hydroxypentanoic acid + ATP + CoA => 3 Hydroxpypentoyl CoA + AMP + Diphosphate  (cytosol)
   Genes: k141_58_6

66. R hydroxy acyl CoA thioesterase  C50
   3 Hydroxpypentoyl CoA + H2O => 3 Hydroxypentanoic acid + CoA + H+  (cytosol)

67. R 3 Hydroxyacid Acyl CoA Synthetase  Acetylthio C40
   3 Hydroxy 4 acetylthiobutanoic acid + ATP + CoA => 3 Hydroxy 4 acetylthiobutanyl CoA + AMP + Diphosphate  (cytosol)
   Genes: k141_58_6

68. R hydroxy acetylthio acyl CoA thioesterase  Acetylthio C40
   3 Hydroxy 4 acetylthiobutanyl CoA + H2O => 3 Hydroxy 4 acetylthiobutanoic acid + CoA + H+  (cytosol)